Organism: Saccharomyces cerevisiae S288C
Source: YMDB

Proteins:
Probable 1-acyl-sn-glycerol-3-phosphate acyltransferase (SLC1, YDL052C, P33333); Glycerol-3-phosphate O-acyltransferase 1 (GPT1, YBL011W, P32784); Glycerol-3-phosphate O-acyltransferase 2 (GPT2, YKR067W, P36148); Lysophospholipid acyltransferase (ALE1, YOR175C, Q08548); CDP-diacylglycerol--glycerol-3-phosphate 3-phosphatidyltransferase (PGS1, YCL004W, P25578); Phosphatidate cytidylyltransferase (CDS1, YBR029C, P38221); Cardiolipin synthase (CRD1, YDL142C, Q07560); Lipase 5 (TGL5, YOR081C, Q12043); Lipase 4 (TGL4, YKR089C, P36165); Phosphatidylglycerophosphatase GEP4, mitochondrial (GEP4, YHR100C, P38812); Taz1p (N1NWI7); Cld1p (N1P9W4); Mitochondrial distribution and morphology protein 35 (MDM35, YKL053C-A, O60200); Mitochondrial distribution and morphology protein 10 (MDM10, YAL010C, P18409); Maintenance of mitochondrial morphology protein 1 (MMM1, YLL006W, P41800); Mitochondrial distribution and morphology protein 34 (MDM34, YGL219C, P53083); Phosphatidate cytidylyltransferase, mitochondrial (TAM41, YGR046W, P53230); Protein UPS1, mitochondrial (UPS1, YLR193C, Q05776); Lysophosphatidic acid:oleoyl-CoA acyltransferase 1 (LOA1, YPR139C, Q06508); Mitochondrial distribution and morphology protein 12 (MDM12, YOL009C, Q92328)

Metabolites:
Coenzyme A; Glycerol 3-phosphate; Pyrophosphate; LPA(16:0/0:0); Cytidine triphosphate; Palmityl-CoA; Dihydroxyacetone phosphate; Cytidine monophosphate; NADPH; NADP; hexadec-2-enoyl-CoA; palmitoyl-CoA; hydron; water; phosphate; PA(16:0/16:1(9Z)); CL(12:0/15:0/15:1(11Z)/18:1(9Z)); 1-MLCL(0:0/16:0/16:0/16:0); 2-MLCL(16:0/16:0/16:0/0:0); CDP-DG(12:0/15:0); CDP-DG(15:1(11Z)/18:1(9Z)); PA(12:0/15:0); PGP(16:0/16:0); PG(16:0/16:0); Glycerone phosphate

Reactions of these enzymes among the pathway's metabolites:
1. PA(12:0/15:0) + Hydrogen Ion + Cytidine triphosphate => Pyrophosphate + CDP-DG(12:0/15:0); enzyme: Phosphatidate cytidylyltransferase (CDS1), Phosphatidate cytidylyltransferase, mitochondrial (TAM41)
2. CDP-DG(12:0/15:0) + Glycerol 3-phosphate => PGP(16:0/16:0) + Hydrogen Ion + Cytidine monophosphate; enzyme: CDP-diacylglycerol--glycerol-3-phosphate 3-phosphatidyltransferase (PGS1)
3. PGP(16:0/16:0) + water => phosphate + PG(16:0/16:0); enzyme: Phosphatidylglycerophosphatase GEP4, mitochondrial (GEP4)
4. PG(16:0/16:0) + CDP-DG(15:1(11Z)/18:1(9Z)) => Cytidine monophosphate + Hydrogen Ion + CL(12:0/15:0/15:1(11Z)/18:1(9Z)); enzyme: Cardiolipin synthase (CRD1)
5. CL(12:0/15:0/15:1(11Z)/18:1(9Z)) => 1-MLCL(0:0/16:0/16:0/16:0); enzyme: Cld1p (N1P9W4)
6. 2-MLCL(16:0/16:0/16:0/0:0) => CL(12:0/15:0/15:1(11Z)/18:1(9Z)); enzyme: Taz1p (N1NWI7)

Pathway: Cardiolipin Biosynthesis CL(12:0/15:0/15:1(11Z)/18:1(9Z)) (PW006824)